Glycolysis / Gluconeogenesis in Listeria monocytogenes serotype 4b str. 02-1289
Subsystem of 1196172.3 (emmamglass/PATHGENN), a genome-scale metabolic model of Listeria monocytogenes serotype 4b str. 02-1289. It holds 31 reactions and 70 genes.
The model file names no subsystems; reactions are grouped by the subsystem or pathway that their identifiers have in BiGG, VMH, KEGG or MetaCyc, so a group may be only a fragment of its pathway.
Identifiers like tvu:AB849_006125 are KEGG genes, often of other species, which seem to stand in for this genome's matching genes.

1. (S)-Lactate:NAD+ oxidoreductase (rxn34240_c), EC 1.1.1.27
   L-Lactate + NAD ⇌ Pyruvate + NADH + H+  (cytosol)
   Genes: tvu:AB849_006125 or lmf:LMOf2365_1691 or lmf:LMOf2365_1553 or lmo:lmo0210

2. pyruvate dehydrogenase E1 component alpha subunit (rxn31361_c), EC 1.2.4.1, 2.2.1.6, 4.1.1.1
   Pyruvate + TPP + H+ → CO2 + 2-Hydroxyethyl-ThPP  (cytosol)
   Genes: lmo:lmo1985 or lmf:LMOf2365_2007 or lmf:LMOf2365_1073 or lmf:LMOf2365_2030 or lmoq:LM6179_1372

3. 2-(alpha-Hydroxyethyl)thiamine diphosphate:lipoamide (rxn34254_c), EC 1.2.4.1
   Lipoamide + 2-Hydroxyethyl-ThPP ⇌ TPP + S-Acetyldihydrolipoamide  (cytosol)
   Genes: lmf:LMOf2365_1073 or lmoq:LM6179_1372

4. DIHYDLIPACETRANS-RXN (rxn38077_c), EC 2.3.1.12
   Acetyl-CoA + Dihydrolipoamide ⇌ S-Acetyldihydrolipoamide + CoA  (cytosol)
   Genes: ppan:ESD82_08245 or lmf:LMOf2365_1075

5. ATP:pyruvate 2-O-phosphotransferase (rxn35242_c), EC 2.7.1.40
   ADP + Phosphoenolpyruvate + H+ ⇌ ATP + Pyruvate  (cytosol)
   Genes: lmf:LMOf2365_1592

6. pyruvate synthase (rxn35453_c), EC 1.2.7.-, 1.2.7.1
   CoA + Pyruvate + 2 Oxidizedferredoxin ⇌ CO2 + Acetyl-CoA + H+ + 2 Reducedferredoxin  (cytosol)
   Genes: lmf:LMOf2365_0846

7. Phosphoglucomutase (rxn33867_c), EC 5.4.2.2, 5.4.2.5
   Glucose-1-phosphate ⇌ D-glucose-6-phosphate  (cytosol)
   Genes: lmf:LMOf2365_2448 or salx:SALLE_v1c03860

8. Glucose-6-Phosphate Isomerase (rxn34220_c), EC 5.1.3.15, 5.3.1.9
   D-glucose-6-phosphate ⇌ beta-D-Glucose 6-phosphate  (cytosol)
   Genes: erd:G7062_03030 or lmf:LMOf2365_2338

9. Glucokinase (rxn33404_c), EC 2.7.1.1, 2.7.1.2
   beta-D-Glucose + ATP ⇌ beta-D-Glucose 6-phosphate + ADP + H+  (cytosol)
   Genes: cbe:Cbei_4565 or ptx:ABW99_20025 or masw:AM586_23275 or lmf:LMOf2365_1356 or gym:GYMC10_4090 or roc:HF520_01695 or myl:C3E77_01360 or lch:Lcho_3330 or aqt:FN924_15425 or miu:ABE85_02535 or lmot:LMOSLCC2540_0038 or rdp:RD2015_3675 or bce:BC0441 or bgl:bglu_1g08040

10. Salicin 6-phosphate glucohydrolase (rxn03482_c), EC 3.2.1.86
   Salicin-6P + H2O ⇌ Saligenin + beta-D-Glucose 6-phosphate  (cytosol)
   Genes: lmog:BN389_05590 or lmf:LMOf2365_2761 or lmf:LMOf2365_0021 or lmf:LMOf2365_0939 or lmf:LMOf2365_2751 or lmoe:BN418_0341 or lmf:LMOf2365_0603 or sof:NCTC11214_02786 or lmf:LMOf2365_0337 or lmo:lmo0536 or lmf:LMOf2365_0277 or lmf:LMOf2365_0291

11. Arbutin 6-phosphate glucohydrolase (rxn03481_c), EC 3.2.1.86
   Arbutin-6P + H2O ⇌ Quinol + beta-D-Glucose 6-phosphate  (cytosol)
   Genes: lmog:BN389_05590 or lmf:LMOf2365_2761 or lmf:LMOf2365_0021 or lmf:LMOf2365_0939 or lmf:LMOf2365_2751 or lmoe:BN418_0341 or lmf:LMOf2365_0603 or sof:NCTC11214_02786 or lmf:LMOf2365_0337 or lmo:lmo0536 or lmf:LMOf2365_0277 or lmf:LMOf2365_0291

12. Glucose-6-Phosphate Isomerase (rxn33486_c), EC 5.3.1.9
   beta-D-Glucose 6-phosphate ⇌ D-fructose-6-phosphate  (cytosol)
   Genes: erd:G7062_03030 or lmf:LMOf2365_2338

13. ATP:alpha-D-glucose 6-phosphotransferase (rxn38359_c), EC 2.7.1.1, 2.7.1.2
   ALPHA-D-GLUCOSE + ATP ⇌ 6-O-phosphonato-alpha-D-glucopyranose + ADP + H+  (cytosol)
   Genes: cbe:Cbei_4565 or ptx:ABW99_20025 or masw:AM586_23275 or lmf:LMOf2365_1356 or gym:GYMC10_4090 or roc:HF520_01695 or myl:C3E77_01360 or lch:Lcho_3330 or aqt:FN924_15425 or miu:ABE85_02535 or lmot:LMOSLCC2540_0038 or rdp:RD2015_3675 or bce:BC0441 or bgl:bglu_1g08040

14. RXN-6182 (rxn38399_c), EC 5.3.1.9
   6-O-phosphonato-alpha-D-glucopyranose ⇌ 6-O-phosphonato-beta-D-fructofuranose  (cytosol)
   Genes: erd:G7062_03030 or lmf:LMOf2365_2338

15. D-fructose 1,6-diphosphatase (rxn30665_c), EC 3.1.3.11
   H2O + 1,6-di-O-phosphonato-beta-D-fructofuranose ⇌ Phosphate + 6-O-phosphonato-beta-D-fructofuranose  (cytosol)
   Genes: lmf:LMOf2365_0847

16. 6-phosphofructokinase (rxn38004_c), EC 2.7.1.11
   ATP + 6-O-phosphonato-beta-D-fructofuranose ⇌ ADP + H+ + 1,6-di-O-phosphonato-beta-D-fructofuranose  (cytosol)
   Genes: lmo:lmo1571

17. 1,6-Diphosphofructose aldolase (rxn38097_c), EC 4.1.2.13
   1,6-di-O-phosphonato-beta-D-fructofuranose ⇌ Glycerone-phosphate + Glyceraldehyde3-phosphate  (cytosol)
   Genes: lmf:LMOf2365_2168 or lmf:LMOf2365_0379 or lmf:LMOf2365_2167

18. Triosephosphate Isomerase (rxn33035_c), EC 5.3.1.1
   Glyceraldehyde3-phosphate ⇌ Glycerone-phosphate  (cytosol)
   Genes: lmf:LMOf2365_2430 or lmf:LMOf2365_0366

19. 3-phosphoglyceraldehyde dehydrogenase (rxn38113_c), EC 1.2.1.12, 1.2.1.59
   NAD + Phosphate + Glyceraldehyde3-phosphate ⇌ 1,3-Bisphospho-D-glycerate + NADH + H+  (cytosol)
   Genes: xyk:GT347_12830 or lmf:LMOf2365_2432

20. 3-PGK (rxn38257_c), EC 2.7.2.3
   ATP + 3-Phosphoglycerate ⇌ ADP + 1,3-Bisphospho-D-glycerate  (cytosol)
   Genes: dsd:GD606_04755 or lmf:LMOf2365_2431

21. Protein-N(pai)-phosphohistidine:sugar N(pai)-phosphotransferase (rxn15363_c), EC 2.7.1.69
   Protein N-pros-phosphohistidine + ALPHA-D-GLUCOSE ⇌ Protein histidine + 6-O-phosphonato-alpha-D-glucopyranose  (cytosol)
   Genes: lmn:LM5578_1099

22. Protein-N(pai)-phosphohistidine:sugar N(pai)-phosphotransferase (rxn06678_c), EC 2.7.1.69
   Salicin + Protein N-pros-phosphohistidine ⇌ Salicin-6P + Protein histidine  (cytosol)
   Genes: lmn:LM5578_1099

23. Protein-N(pai)-phosphohistidine:sugar N(pai)-phosphotransferase (rxn06860_c), EC 2.7.1.69
   Ursin + Protein N-pros-phosphohistidine ⇌ Arbutin-6P + Protein histidine  (cytosol)
   Genes: lmn:LM5578_1099

24. Enzyme N6-(Dihydrolipoyl)Lysine:Nad+ Oxidoreductase; Dihydrolipoyl Dehydrogenase (rxn31329_c), EC 1.8.1.4
   Dihydrolipoamide-E + NAD ⇌ Enzyme N6-(lipoyl)lysine + NADH + H+  (cytosol)
   Genes: lmf:LMOf2365_1388 or lmoe:BN418_1273

25. Aldose 1-epimerase (rxn34185_c), EC 5.1.3.3
   D-Glucose ⇌ beta-D-Glucose  (cytosol)
   Genes: synp:Syn7502_02178 or lmc:Lm4b_02445

26. 2-Phospho-D-glycerate 2,3-phosphomutase (rxn35234_c), EC 5.4.2.1, 5.4.2.11, 5.4.2.12
   3-Phosphoglycerate ⇌ 2-Phospho-D-glycerate  (cytosol)
   Genes: lmf:LMOf2365_2238 or lmf:LMOf2365_2429 or strs:SSAL8618_05235

27. 14-3-2-protein (rxn37953_c), EC 4.2.1.11
   2-Phospho-D-glycerate ⇌ H2O + Phosphoenolpyruvate  (cytosol)
   Genes: lmoq:LM6179_1817

28. Gtp:Oxaloacetate Carboxy-Lyase (Adding Gtp;Phosphoenolpyruvate-Forming) (rxn00305_c), EC 4.1.1.32
   Oxaloacetate + GTP ⇌ CO2 + GDP + Phosphoenolpyruvate  (cytosol)
   Genes: tbm:BK010_04020 or tbz:BK011_03200

29. Itp:Oxaloacetate Carboxy-Lyase (Adding Itp; Phosphoenolpyruvate-Forming) (rxn00519_c), EC 4.1.1.32
   ITP + Oxaloacetate → IDP + CO2 + Phosphoenolpyruvate  (cytosol)
   Genes: tbm:BK010_04020 or tbz:BK011_03200

30. ALCOHOL-DEHYDROG-RXN (rxn38034_c), EC 1.1.1.1, 1.1.1.71
   Ethanol + NAD ⇌ NADH + H+ + Acetaldehyde  (cytosol)
   Genes: btw:BF38_4662 or reh:H16_B1699 or lmf:LMOf2365_1656

31. Acetyl-Coa Synthetase (rxn30338_c), EC 6.2.1.1
   ATP + CoA + Acetate → PPi + AMP + Acetyl-CoA + H+  (cytosol)
   Genes: lmf:LMOf2365_2700 or llm:llmg_0627